Taurine and hypotaurine metabolism in Aeromonas dhakensis 277
Subsystem of AGORA2 Aeromonas dhakensis 277, a genome-scale metabolic model of Aeromonas dhakensis 277, version 2.01. It holds 3 reactions and 5 genes.

reaction | equation | compartment | EC | gene rule | PMID
3-Sulfoalanine Carboxy-Lyase | L-cysteate(1-) + H+ -> CO2 + Taurine | cytosol | 4.1.1.15, 4.1.1.29 | WP_017766029.1 | -
L-arginine:taurine amidinotransferase | L-arginine + Taurine <-> Ornithine + Taurocyamine | cytosol | - | F883_RS0100795 or F883_RS0122325 or WP_010633233.1 | -
Hypotaurine:NAD+ Oxidoreductase | H2O + Hypotaurine + NAD+ <-> H+ + NADH + Taurine | cytosol | - | WP_017787856.1 | -